KBase model GCF_000255535.1: Histidine metabolism
Organism: Rahnella aquatilis HX2
16 reactions and 16 genes.
The model file names no subsystems; reactions are grouped by the subsystem or pathway that their identifiers have in BiGG, VMH, KEGG or MetaCyc, so a group may be only a fragment of its pathway.

1. 5-Amino-2-oxopentanoate:2-oxoglutarate aminotransferase, EC 2.6.1.9
   2-Oxoglutarate + L-histidinol-phosphate <=> L-Glutamate + imidazole acetol-phosphate  (cytosol)
   Genes: Q7S_RS08630

2. N-Formyl-L-glutamate amidohydrolase, EC 3.5.1.68
   H2O + N-Formyl-L-glutamate <=> L-Glutamate + Formate  (cytosol)
   Genes: Q7S_RS10855

3. 1-(5-phospho-D-ribosyl)-ATP:diphosphate phospho-alpha-D-ribosyl-transferase, EC 2.4.2.17
   ATP + PRPP => PPi + H+ + Phosphoribosyl-ATP  (cytosol)
   Genes: Q7S_RS08640

4. Phosphoribosyl-ATP pyrophosphohydrolase, EC 3.6.1.31
   H2O + Phosphoribosyl-ATP => PPi + 2 H+ + Phosphoribosyl-AMP  (cytosol)
   Genes: Q7S_RS08605

5. 1-(5-phospho-D-ribosyl)-AMP 1,6-hydrolase, EC 3.5.4.19
   H2O + Phosphoribosyl-AMP <=> phosphoribosylformiminoaicar-phosphate  (cytosol)
   Genes: Q7S_RS08605

6. N-(5'-Phospho-D-ribosylformimino)-5-amino-1- (5''-phospho-D-ribosyl)-4-imidazolecarboxamide ketol-isomerase, EC 5.3.1.16
   H+ + phosphoribosylformiminoaicar-phosphate <=> phosphoribulosylformimino-AICAR-phosphate  (cytosol)
   Genes: Q7S_RS08615

7. Imidazole-glycerol-3-phosphate synthase, EC 2.4.2.-, 4.1.3.-, 4.3.2.10
   L-Glutamine + phosphoribulosylformimino-AICAR-phosphate => L-Glutamate + 2 H+ + D-erythro-imidazol-glycerol-phosphate + AICAR  (cytosol)
   Genes: Q7S_RS08610 and Q7S_RS08620

8. D-erythro-1-(Imidazol-4-yl)glycerol 3-phosphate hydro-lyase, EC 4.2.1.19
   D-erythro-imidazol-glycerol-phosphate => H2O + imidazole acetol-phosphate  (cytosol)
   Genes: Q7S_RS08625

9. L-Histidinol-phosphate phosphohydrolase, EC 3.1.3.15
   H2O + L-histidinol-phosphate => Phosphate + L-Histidinol  (cytosol)
   Genes: Q7S_RS08625

10. L-Histidinol:NAD+ oxidoreductase, EC 1.1.1.23
   NAD + L-Histidinol <=> NADH + H+ + L-Histidinal  (cytosol)
   Genes: Q7S_RS08635 and Q7S_RS10930

11. L-Histidinal:NAD+ oxidoreductase, EC 1.1.1.23
   H2O + NAD + L-Histidinal => NADH + 2 H+ + L-Histidine  (cytosol)
   Genes: Q7S_RS08635 and Q7S_RS10930

12. L-histidine ammonia-lyase (urocanate-forming), EC 4.3.1.3
   L-Histidine => NH3 + Urocanate  (cytosol)
   Genes: Q7S_RS11870 and Q7S_RS10895

13. 4,5-Dihydro-4-oxo-5-imidazolepropanoate hydro-lyase, EC 4.2.1.49
   H+ + 4-Imidazolone-5-propanoate <=> H2O + Urocanate  (cytosol)
   Genes: Q7S_RS10900

14. 4-imidazolone-5-propanoate amidohydrolase, EC 3.5.2.7
   H2O + H+ + 4-Imidazolone-5-propanoate => N-Formimino-L-glutamate  (cytosol)
   Genes: Q7S_RS10860

15. N-Formimino-L-glutamate iminohydrolase, EC 3.5.3.13
   H2O + N-Formimino-L-glutamate <=> NH3 + N-Formyl-L-glutamate  (cytosol)
   Genes: Q7S_RS10870

16. Imidazole acetaldehyde:NAD+ oxidoreductase, EC 1.2.1.3
   H2O + NAD + Imidazole acetaldehyde => NADH + 2 H+ + 4-Imidazoleacetate  (cytosol)
   Genes: Q7S_RS00235

Genes: Q7S_RS08630, Q7S_RS11870, Q7S_RS10895, Q7S_RS10870, Q7S_RS08640, Q7S_RS08625, Q7S_RS08635, Q7S_RS10930, Q7S_RS10855, Q7S_RS08605, Q7S_RS08615, Q7S_RS10860, Q7S_RS08610, Q7S_RS08620, Q7S_RS00235, Q7S_RS10900